Ubiquinone and other terpenoid-quinone biosynthesis in an organism or community that the file does not name
Subsystem of Blautia_7 (cgj-tang/MAMBO_MCMC_run), a genome-scale metabolic model of an organism or community that the file does not name. It holds 8 reactions and 2 genes.
The model file names no subsystems; reactions are grouped by the subsystem or pathway that their identifiers have in BiGG, VMH, KEGG or MetaCyc, so a group may be only a fragment of its pathway.

reaction | equation | compartment | EC | gene rule | PMID
L-Tyrosine:2-oxoglutarate aminotransferase | 2-Oxoglutarate + L-Tyrosine <-> L-Glutamate + p-hydroxyphenylpyruvate | cytosol_0 | 2.6.1.1, 2.6.1.5, 2.6.1.57 | (kb|g.2145.peg.1522) or ((kb|g.2145.peg.1092) and unknown gene) | -
chorismate pyruvate-lyase (4-hydroxybenzoate-forming) | Chorismate -> Pyruvate + 4-Hydroxybenzoate | cytosol_0 | 4.1.3.40 | unknown gene | -
Hydroxybenzoate octaprenyltransferase | 4-Hydroxybenzoate + Farnesylfarnesylgeraniol -> PPi + 3-Octaprenyl-4-hydroxybenzoate | cytosol_0 | 2.5.1.-, 2.5.1.39 | unknown gene | -
Octaprenyl-hydroxybenzoate decarboxylase | H+ + 3-Octaprenyl-4-hydroxybenzoate -> CO2 + 2-Octaprenylphenol | cytosol_0 | 4.1.1.- | unknown gene | -
rxn03397_c0 | S-Adenosyl-L-methionine + 2-Octaprenyl-6-methoxy-1,4-benzoquinone -> S-Adenosyl-homocysteine + H+ + 2-Octaprenyl-3-methyl-6-methoxy-1,4-benzoquinone | cytosol_0 | 2.1.1.201 | unknown gene | -
2-Octaprenyl-3-methyl-6-methoxy-1,4-benzoquinone ,NADPH2:oxygen | NADPH + O2 + 2-Octaprenyl-3-methyl-6-methoxy-1,4-benzoquinone -> H2O + NADP + 2-Octaprenyl-3-methyl-5-hydroxy-6-methoxy-1,4-benzoquinone | cytosol_0 | 1.14.13.- | unknown gene | -
3-demethylubiquinone-9 3-o-methyltransferase | S-Adenosyl-L-methionine + 2-Octaprenyl-3-methyl-5-hydroxy-6-methoxy-1,4-benzoquinone -> S-Adenosyl-homocysteine + Ubiquinone-8 | cytosol_0 | 2.1.1.64 | unknown gene | -
2-octaprenyl-6-hydroxyphenol methylase | S-Adenosyl-L-methionine + 2-Octaprenyl-6-hydroxyphenol -> S-Adenosyl-homocysteine + H+ + 2-Octaprenyl-6-methoxyphenol | cytosol_0 | 2.1.1.222 | unknown gene | -